One subsystem of genome5 (anttonalberdi/metadeep), a genome-scale metabolic model of an organism or community that the file does not name: 3 reactions and 2 genes.
The model file names no subsystems; reactions are grouped by the subsystem or pathway that their identifiers have in BiGG, VMH, KEGG or MetaCyc, so a group may be only a fragment of its pathway.

- 2-iminobutanoate + H2O → 2-oxobutanoate + ammonium in the cytosol. 2-iminobutanoate deaminase, encoded by NODE_1_length_395334_cov_14.366799_128.
- L-leucine + 2-oxoglutarate ⇌ L-glutamate + 4-methyl-2-oxopentanoate in the cytosol. leucine transaminase, encoded by NODE_1_length_395334_cov_14.366799_271.
- L-isoleucine + 2-oxoglutarate ⇌ L-glutamate + (3S)-3-methyl-2-oxopentanoate in the cytosol. isoleucine transaminase, encoded by NODE_1_length_395334_cov_14.366799_271.

Subsystem: superpathway of branched chain amino acid biosynthesis